One subsystem of 699186.6 (emmamglass/PATHGENN), a genome-scale metabolic model of Enterococcus faecalis R712: 42 reactions and 19 genes.
The model file names no subsystems; reactions are grouped by the subsystem or pathway that their identifiers have in BiGG, VMH, KEGG or MetaCyc, so a group may be only a fragment of its pathway.
The model names genes by KEGG entries, such as efa:EF1667. These are probably homologs, not this organism's own genes.

- R-3-hydroxypalmitoyl-acyl-carrierprotein- + NADP + 2 H+ ⇌ 3-oxohexadecanoyl-acp + NADPH in the cytosol. (3R)-3-Hydroxypalmitoyl-[acyl-carrier-protein]:NADP+ oxidoreductase (EC 1.1.1.100, 2.3.1.85, 2.3.1.86), encoded by efa:EF1667 or mpli:E1742_00135 or pmat:BBI11_09450 or efa:EF2881 or efa:EF1773 or elim:B2M23_10960.
- Myristoyl-ACP + Malonyl-acyl-carrierprotein- ⇌ CO2 + 3-oxohexadecanoyl-acp + ACP in the cytosol. 3-oxoacyl-[acyl-carrier-protein] synthase (EC 2.3.1.179, 2.3.1.180, 2.3.1.41), encoded by efa:EF0283 or efa:EF2880.
- ACP + H+ + Malonyl-CoA ⇌ Malonyl-acyl-carrierprotein- + CoA in the cytosol. FabD (EC 2.3.1.39, 2.3.1.85, 2.3.1.86), encoded by efa:EF2882.
- Butyryl-ACP + Malonyl-acyl-carrierprotein- ⇌ CO2 + 3-Oxohexanoyl-[acp] + ACP in the cytosol. 3-oxo-hexanoyl-[acyl-carrier protein] synthase (EC 2.3.1.179, 2.3.1.180, 2.3.1.41), encoded by efa:EF0283 or efa:EF2880.
- D-3-Hydroxyhexanoyl-[acp] + NADP ⇌ 3-Oxohexanoyl-[acp] + NADPH in the cytosol. 3-Hydroxyhexanoyl-[Acyl-Carrier Protein] Reductase (EC 1.1.1.100, 2.3.1.85, 2.3.1.86), encoded by efa:EF1667 or mpli:E1742_00135 or pmat:BBI11_09450 or efa:EF2881 or efa:EF1773 or elim:B2M23_10960.
- H2O + Octanoyl-ACP ⇌ octanoate + H+ + ACP in the cytosol. Fatty-Acyl-Acp Hydrolase (N-C8:0) (EC 3.1.2.-, 3.1.2.14), encoded by efl:EF62_0698.
- H2O + Decanoyl-ACP ⇌ Decanoate + H+ + ACP in the cytosol. Fatty-Acyl-Acp Hydrolase (N-C10:0) (EC 3.1.2.-, 3.1.2.14), encoded by efl:EF62_0698.
- H2O + Dodecanoyl-ACP ⇌ ddca + H+ + ACP in the cytosol. 3.1.2.21-RXN (EC 3.1.2.14), encoded by efl:EF62_0698.
- Octanoyl-ACP + Malonyl-acyl-carrierprotein- ⇌ CO2 + 3-oxodecanoyl-acp + ACP in the cytosol. 3-oxo-decanoyl-[acyl-carrier protein] synthase (EC 2.3.1.179, 2.3.1.180, 2.3.1.41), encoded by efa:EF0283 or efa:EF2880.
- (R)-3-Hydroxydecanoyl-[acyl-carrier protein] + NADP ⇌ 3-oxodecanoyl-acp + NADPH + H+ in the cytosol. (3R)-3-Hydroxydecanoyl-[acyl-carrier-protein]:NADP+ oxidoreductase (EC 1.1.1.100, 2.3.1.85, 2.3.1.86), encoded by efa:EF1667 or mpli:E1742_00135 or pmat:BBI11_09450 or efa:EF2881 or efa:EF1773 or elim:B2M23_10960.
- Dodecanoyl-ACP + Malonyl-acyl-carrierprotein- ⇌ CO2 + 3-oxotetradecanoyl-acp + ACP in the cytosol. Beta-Ketoacyl-Acp Synthetase (EC 2.3.1.179, 2.3.1.180, 2.3.1.41), encoded by efa:EF0283 or efa:EF2880.
- HMA + NADP ⇌ 3-oxotetradecanoyl-acp + NADPH in the cytosol. 3-Oxo-Meristoyl-[Acyl-Carrier Protein] Reductase (EC 1.1.1.100, 2.3.1.85, 2.3.1.86), encoded by efa:EF1667 or mpli:E1742_00135 or pmat:BBI11_09450 or efa:EF2881 or efa:EF1773 or elim:B2M23_10960.
- H+ + Hexanoyl-ACP + Malonyl-acyl-carrierprotein- ⇌ CO2 + 3-oxooctanoyl-acp + ACP in the cytosol. 3-oxo-octanoyl-[acyl-carrier protein] synthase (EC 2.3.1.179, 2.3.1.180, 2.3.1.41), encoded by efa:EF0283 or efa:EF2880.
- (R)-3-Hydroxyoctanoyl-[acyl-carrier protein] + NADP ⇌ 3-oxooctanoyl-acp + NADPH + H+ in the cytosol. (3R)-3-Hydroxyoctanoyl-[acyl-carrier-protein]:NADP+ oxidoreductase (EC 1.1.1.100, 2.3.1.85, 2.3.1.86), encoded by efa:EF1667 or mpli:E1742_00135 or pmat:BBI11_09450 or efa:EF2881 or efa:EF1773 or elim:B2M23_10960.
- Acetyl-ACP + Malonyl-acyl-carrierprotein- ⇌ CO2 + Acetoacetyl-ACP + ACP in the cytosol. Acetoacetyl-[Acyl-Carrier Protein] Synthase (EC 2.3.1.179, 2.3.1.180, 2.3.1.41), encoded by efa:EF0283 or efa:EF2880.
- (R)-3-Hydroxybutanoyl-[acyl-carrier protein] + NADP ⇌ Acetoacetyl-ACP + NADPH in the cytosol. (3R)-3-Hydroxybutanoyl-[acyl-carrier protein]:NADP+ oxidoreductase (EC 1.1.1.100, 2.3.1.85, 2.3.1.86), encoded by efa:EF1667 or mpli:E1742_00135 or pmat:BBI11_09450 or efa:EF2881 or efa:EF1773 or elim:B2M23_10960.
- Decanoyl-ACP + Malonyl-acyl-carrierprotein- ⇌ CO2 + 3-oxododecanoyl-acp + ACP in the cytosol. 3-oxo-dodecanoyl-[acyl-carrier protein] synthase (EC 2.3.1.179, 2.3.1.180, 2.3.1.41), encoded by efa:EF0283 or efa:EF2880.
- D-3-Hydroxydodecanoyl-[acp] + NADP ⇌ 3-oxododecanoyl-acp + NADPH in the cytosol. 3-Oxo-Dodecanoyl-[Acyl-Carrier Protein] Reductase (EC 1.1.1.100, 2.3.1.85, 2.3.1.86), encoded by efa:EF1667 or mpli:E1742_00135 or pmat:BBI11_09450 or efa:EF2881 or efa:EF1773 or elim:B2M23_10960.
- H+ + hexadecanoyl-acp + Malonyl-acyl-carrierprotein- ⇌ 3-Oxostearoyl-[acp] + CO2 + ACP in the cytosol. 3-Oxoacyl-[Acyl-Carrier-Protein] Synthase Homolog (EC 2.3.1.-, 2.3.1.179, 2.3.1.41), encoded by efa:EF0283 or efa:EF2880.
- ATP + Acetyl-CoA + H2CO3 → Malonyl-CoA + ADP + Phosphate + H+ in the cytosol. ACCOACr (EC 6.4.1.2), encoded by efl:EF62_2973 or efa:EF2879 or efa:EF2875 or efl:EF62_2974.
- Myristoyl-ACP + NAD ⇌ (2E)-Tetradecenoyl-[acp] + NADH + 2 H+ in the cytosol. C-acyltransferase(decarboxylating, oxoacyl- and enoyl-reducing) (EC 1.3.1.9, 2.3.1.86), encoded by efs:EFS1_2292 or efi:OG1RF_10225.
- HMA ⇌ H2O + (2E)-Tetradecenoyl-[acp] in the cytosol. Fatty-Acid Synthase (EC 2.3.1.85, 2.3.1.86, 4.2.1.59), encoded by efa:EF2878 or efa:EF0284.
- NADP + Myristoyl-ACP ⇌ NADPH + 2 H+ + (2E)-Tetradecenoyl-[acp] in the cytosol. C-acyltransferase(decarboxylating, oxoacyl- and enoyl-reducing and (EC 1.3.1.10, 2.3.1.85), encoded by efi:OG1RF_10225.
- (R)-3-Hydroxyoctanoyl-[acyl-carrier protein] ⇌ H2O + (2E)-Octenoyl-[acp] in the cytosol. Fatty-Acid Synthase (EC 2.3.1.85, 2.3.1.86, 4.2.1.58), encoded by efa:EF2878 or efa:EF0284.
- Octanoyl-ACP + NAD ⇌ (2E)-Octenoyl-[acp] + NADH + H+ in the cytosol. Trans Oct-2-Enoyl-[Acp] Reductase (EC 1.3.1.9, 2.3.1.86), encoded by efs:EFS1_2292 or efi:OG1RF_10225.
- NADPH + H+ + (2E)-Octenoyl-[acp] ⇌ NADP + Octanoyl-ACP in the cytosol. Enoyl-[Acyl-Carrier-Protein] Reductase (Nadph) (N-C8:0) (EC 1.3.1.10, 1.3.1.39, 2.3.1.85), encoded by efi:OG1RF_10225.
- D-3-Hydroxyhexanoyl-[acp] ⇌ H2O + (2E)-Hexenoyl-[acp] in the cytosol. Fatty-Acid Synthase (EC 2.3.1.85, 2.3.1.86, 4.2.1.58), encoded by efa:EF2878 or efa:EF0284.
- Hexanoyl-ACP + NAD ⇌ (2E)-Hexenoyl-[acp] + NADH + H+ in the cytosol. Trans Hex-2-Enoyl-[Acp]-Reductase (EC 1.3.1.9, 2.3.1.86), encoded by efs:EFS1_2292 or efi:OG1RF_10225.
- NADPH + H+ + (2E)-Hexenoyl-[acp] ⇌ NADP + Hexanoyl-ACP in the cytosol. Enoyl-[Acyl-Carrier-Protein] Reductase (Nadph) (N-C6:0) (EC 1.3.1.10, 1.3.1.39, 2.3.1.85), encoded by efi:OG1RF_10225.
- (R)-3-Hydroxydecanoyl-[acyl-carrier protein] ⇌ H2O + H+ + (2E)-Decenoyl-[acp] in the cytosol. Fatty-Acid Synthase (EC 2.3.1.85, 2.3.1.86, 4.2.1.58), encoded by efa:EF2878 or efa:EF0284.
- Decanoyl-ACP + NAD ⇌ (2E)-Decenoyl-[acp] + NADH + 2 H+ in the cytosol. 2enoyl-acp reductase (c10:0) (EC 1.3.1.9, 2.3.1.86), encoded by efs:EFS1_2292 or efi:OG1RF_10225.
- NADPH + 2 H+ + (2E)-Decenoyl-[acp] ⇌ NADP + Decanoyl-ACP in the cytosol. Enoyl-[Acyl-Carrier-Protein] Reductase (Nadph) (N-C10:0) (EC 1.3.1.10, 2.3.1.85), encoded by efi:OG1RF_10225.
- (R)-3-Hydroxybutanoyl-[acyl-carrier protein] ⇌ H2O + But-2-enoyl-[acyl-carrier protein] in the cytosol. Crotonoyl-[Acyl-Carrier-Protein] Hydratase (EC 4.2.1.58), encoded by efa:EF2878 or efa:EF0284.
- Butyryl-ACP + NAD ⇌ But-2-enoyl-[acyl-carrier protein] + NADH + 2 H+ in the cytosol. 2enoyl-acp reductase (c4:0) (EC 1.3.1.9, 2.3.1.86), encoded by efs:EFS1_2292 or efi:OG1RF_10225.
- NADPH + 2 H+ + But-2-enoyl-[acyl-carrier protein] ⇌ NADP + Butyryl-ACP in the cytosol. Enoyl-[Acyl-Carrier-Protein] Reductase (Nadph) (N-C4:0) (EC 1.3.1.10), encoded by efi:OG1RF_10225.
- D-3-Hydroxydodecanoyl-[acp] ⇌ H2O + (2E)-Dodecenoyl-[acp] in the cytosol. Fatty-Acid Synthase (EC 2.3.1.85, 2.3.1.86, 4.2.1.58), encoded by efa:EF2878 or efa:EF0284.
- Dodecanoyl-ACP + NAD ⇌ (2E)-Dodecenoyl-[acp] + NADH + 2 H+ in the cytosol. Trans Dodec-2-Enoyl-[Acp] Reductase (EC 1.3.1.9, 2.3.1.86), encoded by efs:EFS1_2292 or efi:OG1RF_10225.
- NADPH + 2 H+ + (2E)-Dodecenoyl-[acp] ⇌ NADP + Dodecanoyl-ACP in the cytosol. Enoyl-[Acyl-Carrier-Protein] Reductase (Nadph) (N-C12:0) (EC 1.3.1.10, 1.3.1.39, 2.3.1.85), encoded by efi:OG1RF_10225.
- 2 H+ + R-3-hydroxypalmitoyl-acyl-carrierprotein- ⇌ H2O + (2E)-Hexadecenoyl-[acp] in the cytosol. Fatty-Acid Synthase (EC 2.3.1.85, 2.3.1.86, 4.2.1.61), encoded by efa:EF2878 or efa:EF0284.
- hexadecanoyl-acp + NAD ⇌ (2E)-Hexadecenoyl-[acp] + NADH + H+ in the cytosol. 2enoyl-acp reductase (c16:0) (EC 1.3.1.9, 2.3.1.86), encoded by efs:EFS1_2292 or efi:OG1RF_10225.
- NADPH + H+ + (2E)-Hexadecenoyl-[acp] ⇌ NADP + hexadecanoyl-acp in the cytosol. Hexadecanoyl-[Acyl-Carrier Protein:Malonyl-Coa (EC 1.3.1.10, 2.3.1.85), encoded by efi:OG1RF_10225.
- ATP + CoA + Palmitate → PPi + AMP + H+ + Palmitoyl-CoA in the cytosol. Acyl-Coenzyme A Ligase (EC 6.2.1.3), encoded by bgm:CAL15_20670.

Subsystem: Fatty acid biosynthesis